One subsystem of modelS_change4_glutamate_glutamine_130917_rev_GLUDxi_GLUDyi (tjasakumelj/gem_sco), a genome-scale metabolic model of Streptomyces coelicolor A3(2): 20 reactions and 25 genes.
The model file names no subsystems; reactions are grouped by the subsystem or pathway that their identifiers have in BiGG, VMH, KEGG or MetaCyc, so a group may be only a fragment of its pathway.

1. Alanyl-tRNA synthetase, EC 6.1.1.7
   L-Alanine + ATP + tRNA(Ala) => AMP + Diphosphate + L-Alanyl-tRNA(Ala)  (cytoplasm)
   Genes: SCO1501

2. Arginyl-tRNA synthetase, EC 6.1.1.19
   ATP + L-Arginine + tRNA(Arg) => AMP + Diphosphate + L-Arginyl-tRNA(Arg)  (cytoplasm)
   Genes: SCO3304 or SCO5352

3. Asparaginyl-tRNA synthetase, EC 6.1.1.22
   L-Asparagine + ATP + tRNA(Asn) => AMP + Diphosphate + L-Asparaginyl-tRNA(Asn)  (cytoplasm)

4. Aspartyl-tRNA synthetase, EC 6.1.1.12, 6.1.1.23
   L-Aspartate + ATP + tRNA(Asp) => AMP + Diphosphate + L-Aspartyl-tRNA(Asp)  (cytoplasm)
   Genes: SCO3795

5. Cysteinyl-tRNA synthetase, EC 6.1.1.15, 6.1.1.16
   ATP + L-Cysteine + tRNA(Cys) => AMP + Diphosphate + L-Cysteinyl-tRNA(Cys)  (cytoplasm)
   Genes: SCO4235

6. Glutaminyl-tRNA synthetase, EC 6.1.1.18
   ATP + L-Glutamine + tRNA(Gln) => AMP + Diphosphate + L-Glutaminyl-tRNA(Gln)  (cytoplasm)

7. Glycyl-tRNA synthetase, EC 6.1.1.14
   ATP + Glycine + tRNA(Gly) => AMP + Diphosphate + Glycyl-tRNA(Gly)  (cytoplasm)
   Genes: SCO2504

8. Histidyl-tRNA synthetase, EC 6.1.1.21
   ATP + L-Histidine + tRNA(His) => AMP + Diphosphate + L-Histidyl-tRNA(His)  (cytoplasm)
   Genes: SCO1508

9. Isoleucyl-tRNA synthetase, EC 6.1.1.5
   ATP + L-Isoleucine + tRNA(Ile) => AMP + Diphosphate + L-Isoleucyl-tRNA(Ile)  (cytoplasm)
   Genes: SCO2076

10. Leucyl-tRNA synthetase, EC 6.1.1.4
   ATP + L-Leucine + tRNA(Leu) => AMP + Diphosphate + L-Leucyl-tRNA(Leu)  (cytoplasm)
   Genes: SCO2571

11. Lysyl-tRNA synthetase, EC 6.1.1.6
   ATP + L-Lysine + tRNA(Lys) => AMP + Diphosphate + L-Lysine-tRNA (Lys)  (cytoplasm)
   Genes: SCO3303 or SCO3397 or SCO6384

12. Methionyl-tRNA synthetase, EC 6.1.1.10
   ATP + L-Methionine + tRNA(Met) => AMP + Diphosphate + L-Methionyl-tRNA (Met)  (cytoplasm)
   Genes: SCO3792 or SCO6436

13. Methionyl-tRNA formyltransferase, EC 2.1.2.9
   10-Formyltetrahydrofolate + L-Methionyl-tRNA (Met) => H+ + 5,6,7,8-Tetrahydrofolate + N-Formylmethionyl-tRNA  (cytoplasm)
   Genes: SCO1473

14. Phenylalanyl-tRNA synthetase, EC 6.1.1.20
   ATP + L-Phenylalanine + tRNA(Phe) => AMP + Diphosphate + L-Phenylalanyl-tRNA(Phe)  (cytoplasm)
   Genes: SCO1594 and SCO1595

15. Prolyl-tRNA synthetase, EC 6.1.1.15
   ATP + L-Proline + tRNA(Pro) => AMP + Diphosphate + L-Prolyl-tRNA(Pro)  (cytoplasm)
   Genes: SCO5699

16. Seryl-tRNA synthetase, EC 6.1.1.11
   ATP + L-Serine + tRNA(Ser) => AMP + Diphosphate + L-Seryl-tRNA(Ser)  (cytoplasm)
   Genes: SCO3961

17. Threonyl-tRNA synthetase, EC 6.1.1.3
   ATP + L-Threonine + tRNA(Thr) => AMP + Diphosphate + L-Threonyl-tRNA(Thr)  (cytoplasm)
   Genes: SCO1531 or SCO3778

18. Tryptophanyl-tRNA synthetase, EC 6.1.1.2
   ATP + L-Tryptophan + tRNA(Trp) => AMP + Diphosphate + L-Tryptophanyl-tRNA(Trp)  (cytoplasm)
   Genes: SCO3334 or SCO4839

19. tyrosyl-tRNA synthetase, EC 6.1.1.1
   ATP + L-Tyrosine + tRNA(Tyr) => AMP + Diphosphate + L-Tyrosyl-tRNA(Tyr)  (cytoplasm)
   Genes: SCO1818

20. Valyl-tRNA synthetase, EC 6.1.1.9
   ATP + L-Valine + tRNA(Val) => AMP + Diphosphate + L-Valyl-tRNA(Val)  (cytoplasm)
   Genes: SCO2615

Subsystem: tRNA charging